task3_part1 (Omid-SH/COBRA-toolbox): Valine, leucine, and isoleucine metabolism
Organism: an organism or community that the file does not name
15 reactions.
The model file names no subsystems; reactions are grouped by the subsystem or pathway that their identifiers have in BiGG, VMH, KEGG or MetaCyc, so a group may be only a fragment of its pathway.

1. Acetolactate synthase (ACLS), EC 2.2.1.6
   H+ + 2 Pyruvate -> (S)-2-Acetolactate + CO2  (cytosol)

2. Ketol-acid reductoisomerase (2,3-dihydroxy-3-methylbutanoate) (KARA1_f), EC 1.1.1.383, 1.1.1.86
   (R)-2,3-Dihydroxy-3-methylbutanoate + NADP+ <-> (S)-2-Acetolactate + H+ + NADPH  (cytosol)

3. Dihydroxy-acid dehydratase (2,3-dihydroxy-3-methylbutanoate) (DHAD1), EC 4.2.1.9
   (R)-2,3-Dihydroxy-3-methylbutanoate -> 3-Methyl-2-oxobutanoate + H2O  (cytosol)

4. 2-isopropylmalate synthase (IPPS), EC 2.3.3.13
   3-Methyl-2-oxobutanoate + Acetyl-CoA + H2O -> 3-Carboxy-3-hydroxy-4-methylpentanoate + CoA + H+  (cytosol)

5. 2-isopropylmalate hydratase (IPPMIb_f), EC 4.2.1.33
   2-Isopropylmaleate + H2O <-> 3-Carboxy-3-hydroxy-4-methylpentanoate  (cytosol)

6. Valine transaminase (VALTA_f), EC 2.6.1.42, 2.6.1.6
   2-Oxoglutarate + val-L <-> 3-Methyl-2-oxobutanoate + glu-L  (cytosol)

7. Isoleucine transaminase (ILETA_f), EC 2.6.1.42
   2-Oxoglutarate + ile-L <-> (S)-3-Methyl-2-oxopentanoate + glu-L  (cytosol)

8. Leucine transaminase (irreversible) (LEUTAi), EC 2.6.1.42, 2.6.1.6, 2.6.1.67
   4-Methyl-2-oxopentanoate + glu-L -> 2-Oxoglutarate + leu-L  (cytosol)

9. 3-isopropylmalate dehydrogenase (IPMD), EC 1.1.1.85
   3-Carboxy-2-hydroxy-4-methylpentanoate + NAD+ -> 3-Carboxy-4-methyl-2-oxopentanoate + H+ + NADH  (cytosol)

10. 2-Oxo-4-methyl-3-carboxypentanoate decarboxylation (OMCDC), EC 1.1.1.85
   3-Carboxy-4-methyl-2-oxopentanoate + H+ -> 4-Methyl-2-oxopentanoate + CO2  (cytosol)

11. 3-isopropylmalate dehydratase (IPPMIa_f), EC 4.2.1.33
   3-Carboxy-2-hydroxy-4-methylpentanoate <-> 2-Isopropylmaleate + H2O  (cytosol)

12. L-threonine deaminase (THRD_L), EC 4.3.1.19
   thr-L -> 2-Oxobutanoate + Ammonium  (cytosol)

13. 2-aceto-2-hydroxybutanoate synthase (ACHBS), EC 2.2.1.6
   2-Oxobutanoate + H+ + Pyruvate -> (S)-2-Aceto-2-hydroxybutanoate + CO2  (cytosol)

14. Ketol-acid reductoisomerase (2-Acetolactate) (KARA2_f), EC 1.1.1.86
   (S)-2-Aceto-2-hydroxybutanoate + H+ + NADPH <-> (R)-2,3-Dihydroxy-3-methylpentanoate + NADP+  (cytosol)

15. Dihydroxy-acid dehydratase (2,3-dihydroxy-3-methylpentanoate) (DHAD2), EC 4.2.1.9
   (R)-2,3-Dihydroxy-3-methylpentanoate -> (S)-3-Methyl-2-oxopentanoate + H2O  (cytosol)